Transport of unknown mechanism in an organism or community that the file does not name
Subsystem of SRR9221937.asm1 (Gibbons-Lab/2021_microbiome_course_data), a genome-scale metabolic model of an organism or community that the file does not name. It holds 6 reactions and 1 gene.
The model file names no subsystems; reactions are grouped by the subsystem or pathway that their identifiers have in BiGG, VMH, KEGG or MetaCyc, so a group may be only a fragment of its pathway.

- Biotin [cytosol] <-> Biotin [extracellular space]. Release of biotin across the basolatral membrane, no gene assigned. Rhea 28458, 28459; MetaNetX MNXR96333.
- 2,3-diaminopropionate [extracellular space] -> 2,3-diaminopropionate [cytosol]. D23APt, no gene assigned.
- 2,3-Dihydroxybenzoate [cytosol] + H+ [cytosol] -> 2,3-dihydroxybenzoate [extracellular space]. DH23t, no gene assigned.
- Hydroxylamine [extracellular space] -> Hydroxylamine [cytosol]. HAMt, no gene assigned.
- Isobutanol [cytosol] -> Isobutanol [extracellular space]. IBTOLt, no gene assigned.
- Phosphate [cytosol] -> Phosphate [extracellular space]. Inorganic phosphate exchange, diffusion, encoded by k141_255_3. Rhea 32823, 32824; MetaNetX MNXR102871.